Pseudomonas_SEED_model (Waschina/gapseqEval): Exchange and demand reactions
Organism: an organism or community that the file does not name
94 reactions.

Boundary reactions, extracellular_0, both ways: H+; Fumarate; Urea; Succinate; L-methionine R-oxide; Pb; Glycine; PPi; Salicin; L-Proline; Na+; Cd2+; Cbl; L-Lysine; Cadaverine; GLUM; D-Fructose; H2O; L-Glutamate; Ubiquinone-8; Ubiquinol-8; Cu2+; Glycerol-3-phosphate; D-Mannitol; (R)-3-Hydroxybutanoate; NH3; L-Arginine; Ornithine; hexanesulfonate; Malonate; Maltose; Nicotinamide ribonucleotide; Glycerol; GABA; L-Methionine; Zn2+; Palmitate; L-Histidine; Sucrose; ethanesulfonate; Dulcose; Taurine; D-Serine; Spermidine; L-Serine; D-Methionine; N-Acetyl-D-glucosamine; L-Alanine; Ursin; Putrescine; XAN; Allantoin; Sorbitol; D-Alanine; Cytosine; Mg; K+; D-Mannose; Thiamin; L-Lactate; Isethionate; butanesulfonate; Phosphate; L-Tryptophan; Sulfate; fe3; Myristic acid; Mn2+; Co2+; L-Methionine S-oxide; Hg2+; Aminoethanol; L-Cysteate; D-Glucose; MOPS; TRHL; HYXN; Sulfoacetate; H2S2O3; L-Tyrosine; O2; Choline; methanesulfonate; Uracil; ocdca; L-Phenylalanine; L-Malate; CO2; 4-Hydroxy-benzylalcohol; Cl-; Ca2+.
Boundary reactions, cytosol_0, both ways: glycogen(n-1); S-Adenosyl-4-methylthio-2-oxobutanoate; Biomass.